Pathway: Metabolic pathways - Caldicellulosiruptor changbaiensis (part 5 of 5)
KEGG pathway ccha01100
Organism: Caldicellulosiruptor changbaiensis (Prokaryotes > Bacteria > other Bacillota > Caldicellulosiruptor)
Genes are placed on KEGG's reference pathway by orthology. The organism may not use every step.

Further reactions:
- Cellodextrin <=> Cellobiose (R11308, EC 3.2.1.4). Catalysed by endoglucanase: ELD05_00720, ELD05_09440, ELD05_09470, ELD05_11560.
- beta-D-Glucoside <=> D-Glucose. beta-D-Glucoside + H2O <=> D-Glucose + ROH (R03527, EC 3.2.1.21). Catalysed by beta-glucosidase: ELD05_02305.
- L-Xylulose <=> L-Xylulose 1-phosphate. ATP + L-Xylulose <=> ADP + L-Xylulose 1-phosphate (R01902, EC 2.7.1.5). Catalysed by rhamnulokinase: ELD05_09955.
- Formylanthranilate <=> Anthranilate. Formylanthranilate + H2O <=> Formate + Anthranilate (R00988, EC 3.5.1.9). Catalysed by arylformamidase: ELD05_10850.
- Nicotinate D-ribonucleotide <=> Nicotinate. Nicotinate D-ribonucleotide + Diphosphate + ADP + Orthophosphate <=> Nicotinate + 5-Phospho-alpha-D-ribose 1-diphosphate + ATP + H2O + H+ (R01724, EC 6.3.4.21). Catalysed by nicotinate phosphoribosyltransferase: ELD05_04250.
- Nicotinate D-ribonucleotide <=> Deamino-NAD+. Deamino-NAD+ + H2O <=> AMP + Nicotinate D-ribonucleotide (R03004, EC 3.6.1.9). Catalysed by nucleoside triphosphate diphosphatase: ELD05_03030.
- Nicotinate D-ribonucleoside <=> Nicotinate. Nicotinate D-ribonucleoside + Orthophosphate <=> Nicotinate + alpha-D-Ribose 1-phosphate + H+ (R02295, EC 2.4.2.1). Catalysed by purine-nucleoside phosphorylase: ELD05_09060.
- NAD+ <=> NADP+. ATP + NAD+ <=> ADP + NADP+ (R00104, EC 2.7.1.23). Catalysed by NAD+ kinase: ELD05_06815.
- dGDP <=> dGTP. dGTP + Pyruvate <=> dGDP + Phosphoenolpyruvate (R01858, EC 2.7.1.40). Catalysed by pyruvate kinase: pyk.
- dGDP <=> dGMP. ATP + dGMP <=> ADP + dGDP (R02090, EC 2.7.4.8). Catalysed by guanylate kinase: ELD05_05720.
- dCDP <=> dCMP. ATP + dCMP <=> ADP + dCDP (R01665, EC 2.7.4.25). Catalysed by CMP/dCMP kinase: ELD05_06850.
- Links Enzyme N6-(lipoyl)lysine + 4-Methyl-2-oxopentanoate and [Dihydrolipoyllysine-residue (2-methylpropanoyl)transferase] S-(3-methylbutanoyl)dihydrolipoyllysine. 4-Methyl-2-oxopentanoate + Enzyme N6-(lipoyl)lysine <=> [Dihydrolipoyllysine-residue (2-methylpropanoyl)transferase] S-(3-methylbutanoyl)dihydrolipoyllysine + CO2 (R01702, EC 1.2.4.4). Catalysed by 2-oxoisovalerate dehydrogenase E1 component: ELD05_10550.
- 1,4-beta-D-Mannan <=> D-Mannose. 1,4-beta-D-Mannan + (n-1) H2O <=> n D-Mannose (R01332, EC 3.2.1.78). Catalysed by mannan endo-1,4-beta-mannosidase: ELD05_09465, ELD05_11640.
- L-Alanine <=> Pyruvate. L-Alanine + NAD+ + H2O <=> Pyruvate + Ammonia + NADH + H+ (R00396, EC 1.4.1.1). Catalysed by alanine dehydrogenase: ald (ELD05_12210).
- L-Alanine <=> D-Alanine (R00401, EC 5.1.1.1). Catalysed by alanine racemase: alr (ELD05_01775), ELD05_09640.
- Formylmethanofuran <=> Formate. Formylmethanofuran + H2O <=> Formate + Methanofuran (R08060, EC 1.2.7.12). Catalysed by formylmethanofuran dehydrogenase subunit E: ELD05_00885.
- Formate <=> CO2. Formate + NAD+ <=> H+ + CO2 + NADH (R00519, EC 1.17.1.9). Catalysed by formate dehydrogenase major subunit: ELD05_11940.
- Indole <=> L-Tryptophan. L-Serine + Indole <=> L-Tryptophan + H2O (R00674, EC 4.2.1.20). Catalysed by tryptophan synthase alpha chain: ELD05_04975; tryptophan synthase beta chain: trpB.
- 2-Dehydro-3-deoxy-D-gluconate <=> (4S)-4,6-Dihydroxy-2,5-dioxohexanoate. 2-Dehydro-3-deoxy-D-gluconate + NAD+ <=> (4S)-4,6-Dihydroxy-2,5-dioxohexanoate + NADH + H+ (R01542, EC 1.1.1.127). Catalysed by 2-dehydro-3-deoxy-D-gluconate 5-dehydrogenase: kduD (ELD05_01665).
- O-Phospho-L-serine <=> L-Cysteine. O-Phospho-L-serine + Hydrogen sulfide <=> L-Cysteine + Orthophosphate (R07274, EC 2.5.1.47). Catalysed by cysteine synthase: cysK.
- Thymine <=> Thymidine. Thymidine + Orthophosphate <=> Thymine + 2-Deoxy-D-ribose 1-phosphate (R01570, EC 2.4.2.2). Catalysed by pyrimidine-nucleoside phosphorylase: ELD05_09075.
- dTTP <=> dTMP. dTTP + H2O <=> dTMP + Diphosphate (R11323, EC 3.6.1.9, 3.6.1.-). Catalysed by nucleoside triphosphate diphosphatase: ELD05_03030; nucleoside triphosphate pyrophosphatase: ELD05_06975.
- 7,8-Diaminononanoate <=> 8-Amino-7-(carboxyamino)nonanoate. 7,8-Diaminononanoate + CO2 <=> 8-Amino-7-(carboxyamino)nonanoate (R12933, EC 6.3.3.3). Catalysed by dethiobiotin synthetase: bioD.
- Biotin <=> Biotinyl-5'-AMP. ATP + Biotin <=> Diphosphate + Biotinyl-5'-AMP (R01074, EC 6.3.4.15). Catalysed by BirA family transcriptional regulator, biotin operon repressor / biotin---[acetyl-CoA-carboxylase] ligase: ELD05_00540.
- Biotinyl-5'-AMP <=> Holo-[carboxylase]. Biotinyl-5'-AMP + Apo-[carboxylase] <=> AMP + Holo-[carboxylase] (R05145, EC 6.3.4.15). Catalysed by BirA family transcriptional regulator, biotin operon repressor / biotin---[acetyl-CoA-carboxylase] ligase: ELD05_00540.
- Starch <=> alpha-D-Glucose. Starch + H2O <=> D-Glucose + Starch (R01790, EC 3.2.1.3). Catalysed by glucoamylase: ELD05_00680.
- Starch <=> Dextrin. Starch <=> Dextrin + Maltose (R02112, EC 3.2.1.1, 3.2.1.133). Catalysed by alpha-amylase: ELD05_01890; cyclomaltodextrinase / maltogenic alpha-amylase / neopullulanase: ELD05_01975.
- Cyclomaltodextrin <=> Maltodextrin. Cyclomaltodextrin + H2O <=> Maltodextrin (R03122, EC 3.2.1.54). Catalysed by cyclomaltodextrinase / maltogenic alpha-amylase / neopullulanase: ELD05_01975.
- Maltodextrin <=> Maltose. Maltodextrin + H2O <=> Maltose (R11262, EC 3.2.1.1, 3.2.1.133). Catalysed by alpha-amylase: ELD05_01890; cyclomaltodextrinase / maltogenic alpha-amylase / neopullulanase: ELD05_01975.
- S-Adenosyl-L-homocysteine <=> S-Inosyl-L-homocysteine. S-Adenosyl-L-homocysteine + H2O <=> S-Inosyl-L-homocysteine + Ammonia (R00193, EC 3.5.4.28). Catalysed by 5-methylthioadenosine/S-adenosylhomocysteine deaminase: ELD05_04370.
- Naringenin <=> Naringenin 7-O-beta-D-glucoside. Naringenin 7-O-beta-D-glucoside + H2O <=> Naringenin + beta-D-Glucose (R13081, EC 3.2.1.21). Catalysed by beta-glucosidase: ELD05_02305.
- (S)-4-Hydroxymandelonitrile <=> Dhurrin. Dhurrin + H2O <=> (S)-4-Hydroxymandelonitrile + beta-D-Glucose (R10035, EC 3.2.1.21). Catalysed by beta-glucosidase: ELD05_02305.
- N-Acylsphingosine <=> Glucosylceramide. Glucosylceramide + H2O <=> D-Glucose + N-Acylsphingosine (R01498, EC 3.2.1.45). Catalysed by glucosylceramidase: ELD05_13325.
- L-Ribulose 5-phosphate <=> L-Ribulose. ATP + L-Ribulose <=> ADP + L-Ribulose 5-phosphate (R02439, EC 2.7.1.16). Catalysed by L-ribulokinase: ELD05_11285.
- Molybdoenzyme molybdenum cofactor <=> Guanylyl molybdenum cofactor. Molybdoenzyme molybdenum cofactor + GTP <=> Guanylyl molybdenum cofactor + Diphosphate (R11581, EC 2.7.7.77). Catalysed by molybdenum cofactor guanylyltransferase: ELD05_07420.
- 5-Oxoproline <=> L-Glutamate. ATP + 5-Oxoproline + 2 H2O <=> ADP + Orthophosphate + L-Glutamate (R00251, EC 3.5.2.9). Catalysed by 5-oxoprolinase (ATP-hydrolysing) subunit A: ELD05_09815.
- Propanoate <=> Propanoyl phosphate. ATP + Propanoate <=> ADP + Propanoyl phosphate (R01353, EC 2.7.2.1). Catalysed by acetate kinase: ELD05_05950.
- D-Tagatose 6-phosphate <=> D-Tagatose 1,6-bisphosphate. D-Tagatose 6-phosphate + ATP <=> D-Tagatose 1,6-bisphosphate + ADP (R03236, EC 2.7.1.11). Catalysed by 6-phosphofructokinase 1: pfkA; ATP-dependent phosphofructokinase / diphosphate-dependent phosphofructokinase: ELD05_09310.
- D-Tagatose 6-phosphate <=> D-Tagatose 1,6-bisphosphate. CTP + D-Tagatose 6-phosphate <=> CDP + D-Tagatose 1,6-bisphosphate (R03237, EC 2.7.1.11). Catalysed by 6-phosphofructokinase 1: pfkA.
- D-Tagatose 6-phosphate <=> D-Tagatose 1,6-bisphosphate. UTP + D-Tagatose 6-phosphate <=> UDP + D-Tagatose 1,6-bisphosphate (R03238, EC 2.7.1.11). Catalysed by 6-phosphofructokinase 1: pfkA.
- D-Tagatose 6-phosphate <=> D-Tagatose 1,6-bisphosphate. ITP + D-Tagatose 6-phosphate <=> IDP + D-Tagatose 1,6-bisphosphate (R03239, EC 2.7.1.11). Catalysed by 6-phosphofructokinase 1: pfkA.
- 5-Hydroxy-N-formylkynurenine <=> 5-Hydroxykynurenine. 5-Hydroxy-N-formylkynurenine + H2O <=> 5-Hydroxykynurenine + Formate (R04911, EC 3.5.1.9). Catalysed by arylformamidase: ELD05_10850.
- 3,4-Dihydroxymandelaldehyde <=> 3,4-Dihydroxyphenylethyleneglycol. 3,4-Dihydroxyphenylethyleneglycol + NAD+ <=> 3,4-Dihydroxymandelaldehyde + NADH + H+ (R04880, EC 1.1.1.1). Catalysed by alcohol dehydrogenase: ELD05_11330; alcohol dehydrogenase: ELD05_01885.
- 3'-Phosphoadenylyl sulfate <=> Adenylyl sulfate. 3'-Phosphoadenylyl sulfate + H2O <=> Adenylyl sulfate + Orthophosphate (R00508, EC 3.1.3.7). Catalysed by bifunctional oligoribonuclease and PAP phosphatase NrnA: ELD05_05810.
- Arabinan <=> L-Arabinose. Arabinan + H2O <=> Arabinan + L-Arabinose (R01762, EC 3.2.1.55). Catalysed by alpha-L-arabinofuranosidase: ELD05_08630.
- Lactose <=> alpha-D-Glucose + D-Galactose. Lactose + H2O <=> alpha-D-Glucose + D-Galactose (R01678, EC 3.2.1.23). Catalysed by beta-galactosidase: ELD05_01690, ELD05_04225.
- Raffinose <=> Sucrose. Raffinose + H2O <=> D-Galactose + Sucrose (R01103, EC 3.2.1.22). Catalysed by alpha-galactosidase: ELD05_08625; alpha-galactosidase: ELD05_02445.
- Raffinose <=> Melibiose. Raffinose + H2O <=> Melibiose + D-Fructose (R02410, EC 3.2.1.26). Catalysed by beta-fructofuranosidase: ELD05_02435.
- Melibiose <=> D-Glucose. Melibiose + H2O <=> D-Galactose + D-Glucose (R01101, EC 3.2.1.22). Catalysed by alpha-galactosidase: ELD05_08625; alpha-galactosidase: ELD05_02445.
- Stachyose <=> D-Gal alpha 1->6D-Gal alpha 1->6D-Glucose. Stachyose + H2O <=> D-Gal alpha 1->6D-Gal alpha 1->6D-Glucose + D-Fructose (R03635, EC 3.2.1.26). Catalysed by beta-fructofuranosidase: ELD05_02435.
- D-Gal alpha 1->6D-Gal alpha 1->6D-Glucose <=> D-Galactose. D-Gal alpha 1->6D-Gal alpha 1->6D-Glucose + H2O <=> D-Galactose + Melibiose (R05549, EC 3.2.1.22). Catalysed by alpha-galactosidase: ELD05_08625; alpha-galactosidase: ELD05_02445.
- Raffinose <=> Stachyose. Stachyose + H2O <=> Raffinose + D-Galactose (R03634, EC 3.2.1.22). Catalysed by alpha-galactosidase: ELD05_08625; alpha-galactosidase: ELD05_02445.
- sn-Glycerol 3-phosphate <=> Glycerone phosphate. sn-Glycerol 3-phosphate + FAD <=> Glycerone phosphate + FADH2 (R00848, EC 1.1.5.3). Catalysed by glycerol-3-phosphate dehydrogenase: ELD05_08925.
- sn-Glycerol 3-phosphate <=> 1-Acyl-sn-glycerol 3-phosphate. Acyl phosphate + sn-Glycerol 3-phosphate <=> 1-Acyl-sn-glycerol 3-phosphate + Orthophosphate (R12241, EC 2.3.1.275). Catalysed by acyl phosphate:glycerol-3-phosphate acyltransferase: ELD05_03240, plsY (ELD05_10410), ELD05_12805.
- 1,2-Diacyl-sn-glycerol <=> Phosphatidate. ATP + 1,2-Diacyl-sn-glycerol <=> ADP + Phosphatidate (R02240, EC 2.7.1.107). Catalysed by diacylglycerol kinase (ATP): ELD05_07100.
- 1,2-Diacyl-sn-glycerol <=> 3-D-Glucosyl-1,2-diacylglycerol. UDP-glucose + 1,2-Diacyl-sn-glycerol <=> UDP + 3-D-Glucosyl-1,2-diacylglycerol (R02689, EC 2.4.1.315). Catalysed by processive 1,2-diacylglycerol beta-glucosyltransferase: ELD05_09170.
- 3-D-Glucosyl-1,2-diacylglycerol <=> Diglucosyldiacylglycerol. 3-D-Glucosyl-1,2-diacylglycerol + UDP-glucose <=> Diglucosyldiacylglycerol + UDP (R04377, EC 2.4.1.315). Catalysed by processive 1,2-diacylglycerol beta-glucosyltransferase: ELD05_09170.
- N-Acetyl-D-glucosamine 6-phosphate <=> D-Glucosamine 6-phosphate. N-Acetyl-D-glucosamine 6-phosphate + H2O <=> D-Glucosamine 6-phosphate + Acetate (R02059, EC 3.5.1.25). Catalysed by N-acetylglucosamine-6-phosphate deacetylase: nagA (ELD05_13330).
- Lactosylceramide <=> Globotriaosylceramide. H2O + Globotriaosylceramide <=> D-Galactose + Lactosylceramide (R05961, EC 3.2.1.22). Catalysed by alpha-galactosidase: ELD05_08625; alpha-galactosidase: ELD05_02445.
- 5-Dehydro-4-deoxy-D-glucuronate <=> (4S)-4,6-Dihydroxy-2,5-dioxohexanoate (R04383, EC 5.3.1.17). Catalysed by 4-deoxy-L-threo-5-hexosulose-uronate ketol-isomerase: ELD05_01660.
- CDP-diacylglycerol <=> Phosphatidylglycerophosphate. CDP-diacylglycerol + sn-Glycerol 3-phosphate <=> CMP + Phosphatidylglycerophosphate (R01801, EC 2.7.8.5). Catalysed by CDP-diacylglycerol---glycerol-3-phosphate 3-phosphatidyltransferase: pgsA (ELD05_05435).
- CDP-diacylglycerol + Phosphatidylglycerol <=> Cardiolipin. Phosphatidylglycerol + CDP-diacylglycerol <=> Cardiolipin + CMP (R02030, EC 2.7.8.41). Catalysed by cardiolipin synthase (CMP-forming): pgsA (ELD05_06125).
- D-Glucose 6-phosphate <=> D-Glucose. ATP + D-Glucose <=> ADP + D-Glucose 6-phosphate (R00299, EC 2.7.1.2). Catalysed by glucokinase: ELD05_10975.
- D-Glucose 6-phosphate <=> D-Fructose 6-phosphate (R00771, EC 5.3.1.9). Catalysed by glucose/mannose-6-phosphate isomerase: ELD05_02875.
- Lactosylceramide <=> Glucosylceramide. Lactosylceramide + H2O <=> Glucosylceramide + D-Galactose (R03355, EC 3.2.1.23). Catalysed by beta-galactosidase: ELD05_01690, ELD05_04225.
- L-Fucose <=> L-Fuculose (R03163, EC 5.3.1.25, 5.3.1.3). Catalysed by L-fucose/D-arabinose isomerase: ELD05_03795.
- L-Fuculose 1-phosphate <=> Glycerone phosphate. L-Fuculose 1-phosphate <=> Glycerone phosphate + (S)-Lactaldehyde (R02262, EC 4.1.2.17). Catalysed by L-fuculose-phosphate aldolase: ELD05_01970, ELD05_10595.
- 4-Hydroxy-2-oxoglutarate <=> Glyoxylate. 4-Hydroxy-2-oxoglutarate <=> Pyruvate + Glyoxylate (R00470, EC 4.1.3.42). Catalysed by 2-dehydro-3-deoxyphosphogluconate aldolase / (4S)-4-hydroxy-2-oxoglutarate aldolase: eda.
- L-Asparagine <=> L-Aspartate. ATP + L-Aspartate + L-Glutamine + H2O <=> AMP + Diphosphate + L-Asparagine + L-Glutamate (R00578, EC 6.3.5.4). Catalysed by asparagine synthase (glutamine-hydrolysing): asnB (ELD05_04995).
- ITP <=> IMP. ITP + H2O <=> IMP + Diphosphate (R00720, EC 3.6.1.66). Catalysed by XTP/dITP diphosphohydrolase: ELD05_09970; nucleoside triphosphate diphosphatase: ELD05_03030.
- Ethanol <=> Acetaldehyde. Ethanol + NAD+ <=> Acetaldehyde + NADH + H+ (R00754, EC 1.1.1.1). Catalysed by alcohol dehydrogenase: ELD05_11330; alcohol dehydrogenase: ELD05_01885.
- D-Sorbitol <=> D-Fructose. D-Sorbitol + NAD+ <=> D-Fructose + NADH + H+ (R00875, EC 1.1.1.14). Catalysed by L-iditol 2-dehydrogenase: ELD05_03110.
- ADP-ribose <=> D-Ribose 5-phosphate. ADP-ribose + H2O <=> AMP + D-Ribose 5-phosphate (R01054, EC 3.6.1.13, 3.6.1.-). Catalysed by ADP-ribose diphosphatase: ELD05_06770.
- O-Acetyl-L-homoserine <=> L-Homocysteine. O-Acetyl-L-homoserine + Hydrogen sulfide <=> L-Homocysteine + Acetate (R01287, EC 2.5.1.49). Catalysed by O-acetylhomoserine (thiol)-lyase: ELD05_08160, ELD05_08565.
- 1,4-beta-D-Xylan <=> D-Xylose. D-Xylose + 1,4-beta-D-Xylan <=> 1,4-beta-D-Xylan + H2O (R01433, EC 3.2.1.37). Catalysed by xylan 1,4-beta-xylosidase: ELD05_12685, ELD05_12710.
- D-Xylose <=> D-Xylulose (R01432, EC 5.3.1.5). Catalysed by xylose isomerase: ELD05_02695.
- (R)-S-Lactoylglutathione <=> (R)-Lactate. (R)-S-Lactoylglutathione + H2O <=> Glutathione + (R)-Lactate (R01736, EC 3.1.2.6). Catalysed by hydroxyacylglutathione hydrolase: ELD05_09875.
- O-Acetyl-L-homoserine <=> L-Homoserine. Acetyl-CoA + L-Homoserine <=> CoA + O-Acetyl-L-homoserine (R01776, EC 2.3.1.31). Catalysed by homoserine O-acetyltransferase/O-succinyltransferase: ELD05_08560.
- O-Acetyl-L-homoserine <=> L-Homocysteine. O-Acetyl-L-homoserine + Thiosulfate + Thioredoxin + H+ <=> L-Homocysteine + Sulfite + Thioredoxin disulfide + Acetate (R02026). Catalysed by O-acetylhomoserine (thiol)-lyase: ELD05_08160, ELD05_08565.
- Nicotinamide-beta-riboside <=> Nicotinamide. Nicotinamide-beta-riboside + Orthophosphate <=> Nicotinamide + alpha-D-Ribose 1-phosphate (R02294, EC 2.4.2.1). Catalysed by purine-nucleoside phosphorylase: ELD05_09060.
- Nicotinamide D-ribonucleotide <=> NAD+. NAD+ + H2O <=> AMP + Nicotinamide D-ribonucleotide (R00103, EC 3.6.1.9). Catalysed by nucleoside triphosphate diphosphatase: ELD05_03030.
- Nicotinamide D-ribonucleotide <=> NAD+. ATP + Nicotinamide D-ribonucleotide <=> Diphosphate + NAD+ (R00137, EC 2.7.7.18). Catalysed by nicotinate-nucleotide adenylyltransferase: nadD.
- L-Rhamnose <=> L-Rhamnulose (R02437, EC 5.3.1.14). Catalysed by L-rhamnose isomerase: ELD05_10540.
- L-Rhamnulose <=> L-Rhamnulose 1-phosphate. ATP + L-Rhamnulose <=> ADP + L-Rhamnulose 1-phosphate (R03014, EC 2.7.1.5). Catalysed by rhamnulokinase: ELD05_09955.
- Deoxycytidine <=> Deoxyuridine. Deoxycytidine + H2O <=> Deoxyuridine + Ammonia (R02485, EC 3.5.4.5). Catalysed by cytidine deaminase: cdd.
- Deoxyuridine <=> Uracil. Deoxyuridine + Orthophosphate <=> Uracil + 2-Deoxy-D-ribose 1-phosphate (R02484, EC 2.4.2.2, 2.4.2.1). Catalysed by pyrimidine-nucleoside phosphorylase: ELD05_09075; purine-nucleoside phosphorylase: ELD05_09060.
- beta-D-Fructose 6-phosphate <=> alpha-D-Glucose 6-phosphate. alpha-D-Glucose 6-phosphate <=> beta-D-Fructose 6-phosphate (R02740, EC 5.3.1.9). Catalysed by glucose/mannose-6-phosphate isomerase: ELD05_02875.
- 2-Deoxy-D-ribose 1-phosphate <=> 2-Deoxy-D-ribose 5-phosphate (R02749, EC 5.4.2.7). Catalysed by phosphopentomutase: ELD05_09065.
- 2-Deoxy-D-ribose 5-phosphate <=> D-Glyceraldehyde 3-phosphate. 2-Deoxy-D-ribose 5-phosphate <=> D-Glyceraldehyde 3-phosphate + Acetaldehyde (R01066, EC 4.1.2.4). Catalysed by deoxyribose-phosphate aldolase: deoC (ELD05_09070).
- 3-Oxoacyl-[acyl-carrier protein] <=> (3R)-3-Hydroxyacyl-[acyl-carrier protein]. (3R)-3-Hydroxyacyl-[acyl-carrier protein] + NADP+ <=> 3-Oxoacyl-[acyl-carrier protein] + NADPH + H+ (R02767, EC 1.1.1.100). Catalysed by 3-oxoacyl-[acyl-carrier protein] reductase: fabG.
- (3R)-3-Hydroxyacyl-[acyl-carrier protein] <=> trans-2,3-Dehydroacyl-[acyl-carrier protein]. (3R)-3-Hydroxyacyl-[acyl-carrier protein] <=> trans-2,3-Dehydroacyl-[acyl-carrier protein] + H2O (R10208, EC 4.2.1.59). Catalysed by 3-hydroxyacyl-[acyl-carrier-protein] dehydratase: fabZ.
- UDP-N-acetylmuramoyl-L-alanine <=> UDP-N-acetylmuramoyl-L-alanyl-D-glutamate. ATP + UDP-N-acetylmuramoyl-L-alanine + D-Glutamate <=> ADP + Orthophosphate + UDP-N-acetylmuramoyl-L-alanyl-D-glutamate (R02783, EC 6.3.2.9). Catalysed by UDP-N-acetylmuramoylalanine--D-glutamate ligase: ELD05_10275.
- UDP-N-acetylmuramoyl-L-alanyl-gamma-D-glutamyl-L-lysine <=> UDPMurNAc(oyl-L-Ala-D-gamma-Glu-L-Lys-D-Ala-D-Ala). ATP + UDP-N-acetylmuramoyl-L-alanyl-gamma-D-glutamyl-L-lysine + D-Alanyl-D-alanine <=> ADP + Orthophosphate + UDPMurNAc(oyl-L-Ala-D-gamma-Glu-L-Lys-D-Ala-D-Ala) (R04573, EC 6.3.2.10). Catalysed by UDP-N-acetylmuramoyl-tripeptide--D-alanyl-D-alanine ligase: murF.
- UDPMurNAc(oyl-L-Ala-D-gamma-Glu-L-Lys-D-Ala-D-Ala) <=> MurAc(oyl-L-Ala-D-gamma-Glu-L-Lys-D-Ala-D-Ala)-diphospho-undecaprenol. UDPMurNAc(oyl-L-Ala-D-gamma-Glu-L-Lys-D-Ala-D-Ala) + di-trans,poly-cis-Undecaprenyl phosphate <=> UMP + MurAc(oyl-L-Ala-D-gamma-Glu-L-Lys-D-Ala-D-Ala)-diphospho-undecaprenol (R05629, EC 2.7.8.13). Catalysed by phospho-N-acetylmuramoyl-pentapeptide-transferase: ELD05_10280.
- MurAc(oyl-L-Ala-D-gamma-Glu-L-Lys-D-Ala-D-Ala)-diphospho-undecaprenol <=> Undecaprenyl-diphospho-N-acetylmuramoyl-(N-acetylglucosamine)-L-alanyl-gamma-D-glutamyl-L-lysyl-D-alanyl-D-alanine. MurAc(oyl-L-Ala-D-gamma-Glu-L-Lys-D-Ala-D-Ala)-diphospho-undecaprenol + UDP-N-acetyl-alpha-D-glucosamine <=> Undecaprenyl-diphospho-N-acetylmuramoyl-(N-acetylglucosamine)-L-alanyl-gamma-D-glutamyl-L-lysyl-D-alanyl-D-alanine + UDP (R05662, EC 2.4.1.227). Catalysed by UDP-N-acetylglucosamine--N-acetylmuramyl-(pentapeptide) pyrophosphoryl-undecaprenol N-acetylglucosamine transferase: murG.
- Undecaprenyl-diphospho-N-acetylmuramoyl-(N-acetylglucosamine)-L-alanyl-gamma-D-glutamyl-L-lysyl-D-alanyl-D-alanine <=> Undecaprenyl-diphospho-N-acetylmuramoyl-(N-acetylglucosamine)-L-alanyl-D-isoglutaminyl-L-lysyl-D-alanyl-D-alanine. ATP + Undecaprenyl-diphospho-N-acetylmuramoyl-(N-acetylglucosamine)-L-alanyl-gamma-D-glutamyl-L-lysyl-D-alanyl-D-alanine + Ammonia <=> ADP + Orthophosphate + Undecaprenyl-diphospho-N-acetylmuramoyl-(N-acetylglucosamine)-L-alanyl-D-isoglutaminyl-L-lysyl-D-alanyl-D-alanine (R05030, EC 6.3.5.13). Catalysed by lipid II isoglutaminyl synthase (glutamine-hydrolysing): ELD05_09120; lipid II isoglutaminyl synthase (glutamine-hydrolysing): ELD05_09125.
- XTP <=> Xanthosine 5'-phosphate. XTP + H2O <=> Xanthosine 5'-phosphate + Diphosphate (R02720, EC 3.6.1.66). Catalysed by XTP/dITP diphosphohydrolase: ELD05_09970.
- Pantetheine <=> Pantetheine 4'-phosphate. ATP + Pantetheine <=> ADP + Pantetheine 4'-phosphate (R02971, EC 2.7.1.33). Catalysed by type III pantothenate kinase: ELD05_11015.
- 3-Mercaptolactate <=> Mercaptopyruvate. 3-Mercaptolactate + NAD+ <=> Mercaptopyruvate + NADH + H+ (R03104, EC 1.1.1.27). Catalysed by L-lactate dehydrogenase: ELD05_09710.
- UDP-N-acetylmuramoyl-L-alanine <=> UDP-N-acetylmuramate. ATP + UDP-N-acetylmuramate + L-Alanine <=> ADP + Orthophosphate + UDP-N-acetylmuramoyl-L-alanine (R03193, EC 6.3.2.8). Catalysed by UDP-N-acetylmuramate--alanine ligase: murC (ELD05_01580).
- 2',3'-Cyclic AMP <=> 3'-AMP. 2',3'-Cyclic AMP + H2O <=> 3'-AMP (R03537, EC 3.1.4.16). Catalysed by 2',3'-cyclic-nucleotide 2'-phosphodiesterase: ELD05_05460.
- 2',3'-Cyclic UMP <=> 3'-UMP. 2',3'-Cyclic UMP + H2O <=> 3'-UMP (R03538, EC 3.1.4.16). Catalysed by 2',3'-cyclic-nucleotide 2'-phosphodiesterase: ELD05_05460.
- Carbamate <=> Carbamoyl phosphate. ATP + Carbamate <=> ADP + Carbamoyl phosphate (R01395, EC 6.3.5.5). Catalysed by carbamoyl-phosphate synthase large subunit: carB, ELD05_06570; carbamoyl-phosphate synthase small subunit: ELD05_04990.
- D-Allose 6-phosphate <=> D-Allulose 6-phosphate (R09030, EC 5.3.1.6). Catalysed by ribose 5-phosphate isomerase B: rpiB.
- Glutaminyl-tRNA <=> L-Glutamyl-tRNA(Gln). Glutaminyl-tRNA + L-Glutamate + Orthophosphate + ADP <=> L-Glutamyl-tRNA(Gln) + L-Glutamine + ATP + H2O (R03905, EC 6.3.5.7). Catalysed by aspartyl-tRNA(Asn)/glutamyl-tRNA(Gln) amidotransferase subunit A: gatA (ELD05_10350); aspartyl-tRNA(Asn)/glutamyl-tRNA(Gln) amidotransferase subunit B: gatB (ELD05_10345); aspartyl-tRNA(Asn)/glutamyl-tRNA(Gln) amidotransferase subunit C: gatC (ELD05_10355).
- L-Glutamyl-tRNA(Gln) <=> L-Glutamate. ATP + L-Glutamate + tRNA(Gln) <=> AMP + Diphosphate + L-Glutamyl-tRNA(Gln) (R03651, EC 6.1.1.24). Catalysed by nondiscriminating glutamyl-tRNA synthetase: ELD05_11380.
- 2',3'-Cyclic CMP <=> 3'-CMP. 2',3'-Cyclic CMP + H2O <=> 3'-CMP (R03929, EC 3.1.4.16). Catalysed by 2',3'-cyclic-nucleotide 2'-phosphodiesterase: ELD05_05460.
- alpha-D-Galactosyl-(1->4)-beta-D-galactosyl-(1->4)-beta-D-glucosyl-(1<->1)-ceramide <=> Lactosylceramide. alpha-D-Galactosyl-(1->4)-beta-D-galactosyl-(1->4)-beta-D-glucosyl-(1<->1)-ceramide + H2O <=> D-Galactose + Lactosylceramide (R03618, EC 3.2.1.22). Catalysed by alpha-galactosidase: ELD05_08625; alpha-galactosidase: ELD05_02445.
- Selenohomocysteine <=> L-Selenomethionine. Selenohomocysteine + 5-Methyltetrahydropteroyltri-L-glutamate <=> L-Selenomethionine + Tetrahydropteroyltri-L-glutamate (R09365, EC 2.1.1.13, 2.1.1.14). Catalysed by 5-methyltetrahydrofolate--homocysteine methyltransferase: ELD05_10425; 5-methyltetrahydropteroyltriglutamate--homocysteine methyltransferase: ELD05_01525; methionine synthase / methylenetetrahydrofolate reductase (NADH): ELD05_02760.
- L-Selenomethionine <=> Selenomethionyl-tRNA(Met). ATP + L-Selenomethionine + tRNA(Met) <=> AMP + Diphosphate + Selenomethionyl-tRNA(Met) (R04773, EC 6.1.1.10). Catalysed by methionyl-tRNA synthetase: metG (ELD05_00925).
- D-Urobilinogen <=> Bilirubin beta-diglucuronide. Bilirubin beta-diglucuronide + 2 H2O + 3 Reduced acceptor <=> D-Urobilinogen + 2 D-Glucuronate + 3 Acceptor (R04979, EC 3.2.1.31). Catalysed by beta-glucuronidase: ELD05_03735.
- 2',3'-Cyclic GMP <=> Guanosine 3'-phosphate. 2',3'-Cyclic GMP + H2O <=> Guanosine 3'-phosphate (R05135, EC 3.1.4.16). Catalysed by 2',3'-cyclic-nucleotide 2'-phosphodiesterase: ELD05_05460.
- trans-3-Chloroallyl aldehyde <=> trans-3-Chloro-2-propene-1-ol. trans-3-Chloro-2-propene-1-ol + NAD+ <=> trans-3-Chloroallyl aldehyde + NADH + H+ (R05233, EC 1.1.1.1). Catalysed by alcohol dehydrogenase: ELD05_11330; alcohol dehydrogenase: ELD05_01885.
- cis-3-Chloroallyl aldehyde <=> cis-3-Chloro-2-propene-1-ol. cis-3-Chloro-2-propene-1-ol + NAD+ <=> cis-3-Chloroallyl aldehyde + NADH + H+ (R05234, EC 1.1.1.1). Catalysed by alcohol dehydrogenase: ELD05_11330; alcohol dehydrogenase: ELD05_01885.
- Sorbitol 6-phosphate <=> Sorbose 1-phosphate. Sorbitol 6-phosphate + NADP+ <=> Sorbose 1-phosphate + NADPH + H+ (R03234, EC 1.1.1.-). Catalysed by L-sorbose 1-phosphate reductase: ELD05_10575.
- Sorbitol 6-phosphate <=> D-Fructose 6-phosphate. Sorbitol 6-phosphate + NAD+ <=> D-Fructose 6-phosphate + NADH + H+ (R07133, EC 1.1.1.140). Catalysed by sorbitol-6-phosphate 2-dehydrogenase: ELD05_10580.
- Linamarin <=> Acetone cyanohydrin. Linamarin + H2O <=> Acetone cyanohydrin + beta-D-Glucose (R10040, EC 3.2.1.21). Catalysed by beta-glucosidase: ELD05_02305.
- (S)-2-Aminobutanoate <=> 2-Oxobutanoate. (S)-2-Aminobutanoate + 2-Oxoglutarate <=> 2-Oxobutanoate + L-Glutamate (R10991, EC 2.6.1.42). Catalysed by branched-chain amino acid aminotransferase: ilvE.
- Isomaltose <=> D-Glucose. Isomaltose + H2O <=> alpha-D-Glucose + D-Glucose (R01718, EC 3.2.1.10). Catalysed by oligo-1,6-glucosidase: ELD05_12810.
- Acyl-[acyl-carrier protein] <=> Acyl phosphate. Acyl-[acyl-carrier protein] + Orthophosphate <=> Acyl phosphate + Acyl-carrier protein (R12240, EC 2.3.1.274). Catalysed by phosphate acyltransferase: plsX (ELD05_08415).
- Daidzin <=> Daidzein. Daidzin + H2O <=> Daidzein + beta-D-Glucose (R13051, EC 3.2.1.21). Catalysed by beta-glucosidase: ELD05_02305.
- Acyl-[acyl-carrier protein] + Malonyl-[acyl-carrier protein] <=> 3-Oxoacyl-[acyl-carrier protein] + CO2 + Acyl-carrier protein (R02768, EC 2.3.1.179). Catalysed by 3-oxoacyl-[acyl-carrier-protein] synthase II: fabF.

Other genes on the map:
- atpF (ELD05_06280): ATP synthase F0 subunit [K02109]
- atpE (ELD05_06275): ATP synthase F0 subunit [K02110]
- ELD05_06290: F0F1 ATP synthase subunit alpha [K02111; EC 7.1.2.2, 7.2.2.1]
- atpD (ELD05_06300): F0F1 ATP synthase subunit beta [K02112; EC 7.1.2.2, 7.2.2.1]
- atpH (ELD05_06285): ATP synthase F1 subunit delta [K02113]
- atpC (ELD05_06305): ATP synthase F1 subunit epsilon [K02114]
- atpG (ELD05_06295): ATP synthase F1 subunit gamma [K02115]
- ELD05_07295: O-antigen ligase family protein [K02847; EC 2.4.99.26]
- ELD05_12580: PBP1A family penicillin-binding protein [K05366; EC 2.4.99.28, 3.4.16.4]
- mrdA (ELD05_06955): penicillin-binding protein 2 [K05515; EC 3.4.16.4]
- ELD05_07075: D-alanyl-D-alanine carboxypeptidase [K07258; EC 3.4.16.4]
- ELD05_07195: D-alanyl-D-alanine carboxypeptidase [K07258; EC 3.4.16.4]
- ELD05_07605: D-alanyl-D-alanine carboxypeptidase [K07258; EC 3.4.16.4]

Modules complete in this genome:
- Lysine biosynthesis, DAP aminotransferase pathway, aspartate => lysine (M00527)
- Valine/isoleucine biosynthesis, pyruvate => valine / 2-oxobutanoate => isoleucine (M00019)
- Cysteine biosynthesis, serine => cysteine (M00021)
- Tryptophan biosynthesis, chorismate => tryptophan (M00023)
- De novo purine biosynthesis, PRPP + glutamine => IMP (M00048)
- Polyamine biosynthesis, arginine => agmatine => putrescine => spermidine (M00133)
- Glucuronate degradation, glucuronate => pyruvate + glyceraldehyde-3P (M00061)
- C1-unit interconversion, prokaryotes (M00140)
- Citrate cycle, first carbon oxidation, oxaloacetate => 2-oxoglutarate (M00010)
- Glycolysis, core module involving three-carbon compounds (M00002)
- PRPP biosynthesis, ribose-5P => PRPP (M00005)
- Glycolysis (Embden-Meyerhof pathway), glucose => pyruvate (M00001)
- NAD biosynthesis, aspartate => quinolinate => NAD (M00115)
- Pentose phosphate pathway, non-oxidative phase, fructose-6P => ribose-5P (M00007)
- Proline biosynthesis, glutamate => proline (M00015)
- Threonine biosynthesis, aspartate => homoserine => threonine (M00018)
- Coenzyme A biosynthesis, pantothenate => CoA (M00120)
- UDP-Gal biosynthesis, Gal => UDP-Gal (M00554)
- F-type ATPase, prokaryotes and chloroplasts (M00157)
- Phosphate acetyltransferase-acetate kinase pathway, acetyl-CoA => acetate (M00579)
- Leucine biosynthesis, 2-oxoisovalerate => 2-oxoisocaproate (M00432)
- Pyruvate oxidation, pyruvate => acetyl-CoA (M00307)
- Nitrogen fixation, nitrogen => ammonia (M00175)
- Arginine biosynthesis, ornithine => arginine (M00844)
- dTDP-L-Rha biosynthesis, Glc-1P => dTDP-L-Rha (M00793)
- Glycogen biosynthesis, glucose-1P => glycogen/starch (M00854)
- UDP-GlcNAc biosynthesis, prokaryotes, Fru-6P => UDP-GlcNAc (M00909)
- Pyridoxal phosphate biosynthesis, R5P + glyceraldehyde-3P + glutamine => pyridoxal-P (M00916)
- UDP-MurNAc biosynthesis, Fru-6P => UDP-MurNAc (M00995)
- PreQ1 biosynthesis, GTP => 7-Aminomethyl-7-deazaguanine (M00988)
- GDP-Man biosynthesis, Fru-6P => GDP-Man (M01000)
